KBase model GCF_000327045.1: Histidine metabolism
Organism: Thioflavicoccus mobilis 8321
10 reactions and 12 genes.
The model file names no subsystems; reactions are grouped by the subsystem or pathway that their identifiers have in BiGG, VMH, KEGG or MetaCyc, so a group may be only a fragment of its pathway.

1. 5-Amino-2-oxopentanoate:2-oxoglutarate aminotransferase, EC 2.6.1.9
   2-Oxoglutarate + L-histidinol-phosphate ⇌ L-Glutamate + imidazole acetol-phosphate  (cytosol)
   Genes: THIMO_RS13095 and THIMO_RS06240

2. 1-(5-phospho-D-ribosyl)-ATP:diphosphate phospho-alpha-D-ribosyl-transferase, EC 2.4.2.17
   ATP + PRPP → PPi + H+ + Phosphoribosyl-ATP  (cytosol)
   Genes: (THIMO_RS06025 and THIMO_RS13105) or THIMO_RS11415

3. Phosphoribosyl-ATP pyrophosphohydrolase, EC 3.6.1.31
   H2O + Phosphoribosyl-ATP → PPi + 2 H+ + Phosphoribosyl-AMP  (cytosol)
   Genes: THIMO_RS08845 and THIMO_RS08840

4. 1-(5-phospho-D-ribosyl)-AMP 1,6-hydrolase, EC 3.5.4.19
   H2O + Phosphoribosyl-AMP ⇌ phosphoribosylformiminoaicar-phosphate  (cytosol)
   Genes: THIMO_RS08845 and THIMO_RS08840

5. N-(5'-Phospho-D-ribosylformimino)-5-amino-1- (5''-phospho-D-ribosyl)-4-imidazolecarboxamide ketol-isomerase, EC 5.3.1.16
   H+ + phosphoribosylformiminoaicar-phosphate ⇌ phosphoribulosylformimino-AICAR-phosphate  (cytosol)
   Genes: THIMO_RS08835

6. Imidazole-glycerol-3-phosphate synthase, EC 2.4.2.-, 4.1.3.-, 4.3.2.10
   L-Glutamine + phosphoribulosylformimino-AICAR-phosphate → L-Glutamate + 2 H+ + D-erythro-imidazol-glycerol-phosphate + AICAR  (cytosol)
   Genes: THIMO_RS08885

7. D-erythro-1-(Imidazol-4-yl)glycerol 3-phosphate hydro-lyase, EC 4.2.1.19
   D-erythro-imidazol-glycerol-phosphate → H2O + imidazole acetol-phosphate  (cytosol)
   Genes: THIMO_RS08830

8. L-Histidinol-phosphate phosphohydrolase, EC 3.1.3.15
   H2O + L-histidinol-phosphate → Phosphate + L-Histidinol  (cytosol)
   Genes: THIMO_RS17515

9. L-Histidinol:NAD+ oxidoreductase, EC 1.1.1.23
   NAD + L-Histidinol ⇌ NADH + H+ + L-Histidinal  (cytosol)
   Genes: THIMO_RS13100

10. L-Histidinal:NAD+ oxidoreductase, EC 1.1.1.23
   H2O + NAD + L-Histidinal → NADH + 2 H+ + L-Histidine  (cytosol)
   Genes: THIMO_RS13100

Genes: THIMO_RS13095, THIMO_RS06240, THIMO_RS06025, THIMO_RS13105, THIMO_RS11415, THIMO_RS17515, THIMO_RS13100, THIMO_RS08845, THIMO_RS08840, THIMO_RS08835, THIMO_RS08885, THIMO_RS08830